Reactions with no subsystem in an organism or community that the file does not name (part 5 of 6)
Subsystem of iMK_draft06 (jdtibochab/sensitivityAnalysis), a genome-scale metabolic model of an organism or community that the file does not name. It holds 583 reactions and 54 genes.

397. Acyl-CoA: diacylglycerol acyltransferase (18:2(9Z,12Z)/20:5(5Z,8Z,11Z,14Z,17Z)/20:4(5Z,8Z,11Z,14Z)) (ACOADAGAT_LNA_EPA_ARA_c_EXP_2)
   1,2-Diacyl-sn-glycerol(18:2(9Z,12Z)/20:5(5Z,8Z,11Z,14Z,17Z)) + C20:4-CoA → CoA + Triacylglycerol (18:2(9Z,12Z)/20:5(5Z,8Z,11Z,14Z,17Z)/20:4(5Z,8Z,11Z,14Z))  (cytosol)
   Genes: CylT000991-RA or CylT001422-RA or CylT010507-RA or CylT024966-RA
   Note: Reaction included by getModelFromHomology

398. Acyl-CoA: diacylglycerol acyltransferase (18:2(9Z,12Z)/20:5(5Z,8Z,11Z,14Z,17Z)/18:2(9Z,12Z)) (ACOADAGAT_LNA_EPA_LNA_c_EXP_2)
   1,2-Diacyl-sn-glycerol(18:2(9Z,12Z)/20:5(5Z,8Z,11Z,14Z,17Z)) + Linoleic coenzyme A → CoA + Triacylglycerol (18:2(9Z,12Z)/20:5(5Z,8Z,11Z,14Z,17Z)/18:2(9Z,12Z))  (cytosol)
   Genes: CylT000991-RA or CylT001422-RA or CylT010507-RA or CylT024966-RA
   Note: Reaction included by getModelFromHomology

399. Acyl-CoA: diacylglycerol acyltransferase (18:2(9Z,12Z)/20:5(5Z,8Z,11Z,14Z,17Z)/18:3(6Z,9Z,12Z)) (ACOADAGAT_LNA_EPA_GLNA_c_EXP_2)
   1,2-Diacyl-sn-glycerol(18:2(9Z,12Z)/20:5(5Z,8Z,11Z,14Z,17Z)) + Gamma-linolenoyl-CoA → CoA + Triacylglycerol (18:2(9Z,12Z)/20:5(5Z,8Z,11Z,14Z,17Z)/18:3(6Z,9Z,12Z))  (cytosol)
   Genes: CylT000991-RA or CylT001422-RA or CylT010507-RA or CylT024966-RA
   Note: Reaction included by getModelFromHomology

400. Acyl-CoA: diacylglycerol acyltransferase (14:0/14:0/16:1(9Z)) (ACOADAGAT_MYRS_MYRS_HDE_c_EXP_2)
   1,2-Diacyl-sn-glycerol (ditetradecanoyl, n-C14:0) + Hexadecenoyl-CoA (n-C16:1CoA) → CoA + Triacylglycerol (14:0/14:0/16:1(9Z))  (cytosol)
   Genes: CylT000991-RA or CylT001422-RA or CylT010507-RA or CylT024966-RA
   Note: Reaction included by getModelFromHomology

401. Acyl-CoA: diacylglycerol acyltransferase (16:0/14:0/16:0) (ACOADAGAT_PALM_MYRS_PALM_c_EXP_2)
   1,2-Diacyl-sn-glycerol(16:0/14:0) + Palmitoyl-CoA (n-C16:0CoA) → CoA + Triacylglycerol (16:0/14:0/16:0)  (cytosol)
   Genes: CylT000991-RA or CylT001422-RA or CylT010507-RA or CylT024966-RA
   Note: Reaction included by getModelFromHomology

402. Acyl-CoA: diacylglycerol acyltransferase (22:6(4Z,7Z,10Z,13Z,16Z,19Z)/20:5(5Z,8Z,11Z,14Z,17Z)/20:4(5Z,8Z,11Z,14Z)) (ACOADAGAT_DHA_EPA_ARA_c_EXP_2)
   1,2-Diacyl-sn-glycerol(22:6(4Z,7Z,10Z,13Z,16Z,19Z)/20:5(5Z,8Z,11Z,14Z,17Z)) + C20:4-CoA → CoA + Triacylglycerol (22:6(4Z,7Z,10Z,13Z,16Z,19Z)/20:5(5Z,8Z,11Z,14Z,17Z)/20:4(5Z,8Z,11Z,14Z))  (cytosol)
   Genes: CylT000991-RA or CylT001422-RA or CylT010507-RA or CylT024966-RA
   Note: Reaction included by getModelFromHomology

403. Acyl-CoA: diacylglycerol acyltransferase (22:6(4Z,7Z,10Z,13Z,16Z,19Z)/20:5(5Z,8Z,11Z,14Z,17Z)/22:6(4Z,7Z,10Z,13Z,16Z,19Z)) (ACOADAGAT_DHA_EPA_DHA_c_EXP_2)
   1,2-Diacyl-sn-glycerol(22:6(4Z,7Z,10Z,13Z,16Z,19Z)/20:5(5Z,8Z,11Z,14Z,17Z)) + Cervonyl coenzyme A → CoA + Triacylglycerol (22:6(4Z,7Z,10Z,13Z,16Z,19Z)/20:5(5Z,8Z,11Z,14Z,17Z)/22:6(4Z,7Z,10Z,13Z,16Z,19Z))  (cytosol)
   Genes: CylT000991-RA or CylT001422-RA or CylT010507-RA or CylT024966-RA
   Note: Reaction included by getModelFromHomology

404. Acyl-CoA: diacylglycerol acyltransferase (14:0/20:5(5Z,8Z,11Z,14Z,17Z)/18:3(6Z,9Z,12Z)) (ACOADAGAT_MYRS_EPA_GLNA_c_EXP_2)
   1,2-Diacyl-sn-glycerol(14:0/20:5(5Z,8Z,11Z,14Z,17Z)) + Gamma-linolenoyl-CoA → CoA + Triacylglycerol (14:0/20:5(5Z,8Z,11Z,14Z,17Z)/18:3(6Z,9Z,12Z))  (cytosol)
   Genes: CylT000991-RA or CylT001422-RA or CylT010507-RA or CylT024966-RA
   Note: Reaction included by getModelFromHomology

405. Acyl-CoA: diacylglycerol acyltransferase (16:0/16:1(9Z)/18:3(6Z,9Z,12Z)) (ACOADAGAT_PALM_HDE_GLNA_c_EXP_2)
   1,2-Diacyl-sn-glycerol(16:0/16:1(9Z)) + Gamma-linolenoyl-CoA → CoA + Triacylglycerol (16:0/16:1(9Z)/18:3(6Z,9Z,12Z))  (cytosol)
   Genes: CylT000991-RA or CylT001422-RA or CylT010507-RA or CylT024966-RA
   Note: Reaction included by getModelFromHomology

406. Acyl-CoA: diacylglycerol acyltransferase (18:2(9Z,12Z)/16:0/16:1(9Z)) (ACOADAGAT_LNA_PALM_HDE_c_EXP_2)
   1,2-Diacyl-sn-glycerol(18:2(9Z,12Z)/16:0) + Hexadecenoyl-CoA (n-C16:1CoA) → CoA + Triacylglycerol (18:2(9Z,12Z)/16:0/16:1(9Z))  (cytosol)
   Genes: CylT000991-RA or CylT001422-RA or CylT010507-RA or CylT024966-RA
   Note: Reaction included by getModelFromHomology

407. Acyl-CoA: diacylglycerol acyltransferase (14:0/20:5(5Z,8Z,11Z,14Z,17Z)/22:6(4Z,7Z,10Z,13Z,16Z,19Z)) (ACOADAGAT_MYRS_EPA_DHA_c_EXP_2)
   1,2-Diacyl-sn-glycerol(14:0/20:5(5Z,8Z,11Z,14Z,17Z)) + Cervonyl coenzyme A → CoA + Triacylglycerol (14:0/20:5(5Z,8Z,11Z,14Z,17Z)/22:6(4Z,7Z,10Z,13Z,16Z,19Z))  (cytosol)
   Genes: CylT000991-RA or CylT001422-RA or CylT010507-RA or CylT024966-RA
   Note: Reaction included by getModelFromHomology

408. Acyl-CoA: diacylglycerol acyltransferase (14:0/20:5(5Z,8Z,11Z,14Z,17Z)/18:2(9Z,12Z)) (ACOADAGAT_MYRS_EPA_LNA_c_EXP_2)
   1,2-Diacyl-sn-glycerol(14:0/20:5(5Z,8Z,11Z,14Z,17Z)) + Linoleic coenzyme A → CoA + Triacylglycerol (14:0/20:5(5Z,8Z,11Z,14Z,17Z)/18:2(9Z,12Z))  (cytosol)
   Genes: CylT000991-RA or CylT001422-RA or CylT010507-RA or CylT024966-RA
   Note: Reaction included by getModelFromHomology

409. Acyl-CoA: diacylglycerol acyltransferase (18:1(9Z)/20:5(5Z,8Z,11Z,14Z,17Z)/22:6(4Z,7Z,10Z,13Z,16Z,19Z)) (ACOADAGAT_OLE_EPA_DHA_c_EXP_2)
   1,2-Diacyl-sn-glycerol(18:1(9Z)/20:5(5Z,8Z,11Z,14Z,17Z)) + Cervonyl coenzyme A → CoA + Triacylglycerol (18:1(9Z)/20:5(5Z,8Z,11Z,14Z,17Z)/22:6(4Z,7Z,10Z,13Z,16Z,19Z))  (cytosol)
   Genes: CylT000991-RA or CylT001422-RA or CylT010507-RA or CylT024966-RA
   Note: Reaction included by getModelFromHomology

410. Acyl-CoA: diacylglycerol acyltransferase (16:1(9Z)/16:0/18:2(9Z,12Z)) (ACOADAGAT_HDE_PALM_LNA_c_EXP_2)
   1,2-Diacyl-sn-glycerol(16:1(9Z)/16:0) + Linoleic coenzyme A → CoA + Triacylglycerol (16:1(9Z)/16:0/18:2(9Z,12Z))  (cytosol)
   Genes: CylT000991-RA or CylT001422-RA or CylT010507-RA or CylT024966-RA
   Note: Reaction included by getModelFromHomology

411. Acyl-CoA: diacylglycerol acyltransferase (14:0/20:5(5Z,8Z,11Z,14Z,17Z)/20:4(5Z,8Z,11Z,14Z)) (ACOADAGAT_MYRS_EPA_ARA_c_EXP_2)
   1,2-Diacyl-sn-glycerol(14:0/20:5(5Z,8Z,11Z,14Z,17Z)) + C20:4-CoA → CoA + Triacylglycerol (14:0/20:5(5Z,8Z,11Z,14Z,17Z)/20:4(5Z,8Z,11Z,14Z))  (cytosol)
   Genes: CylT000991-RA or CylT001422-RA or CylT010507-RA or CylT024966-RA
   Note: Reaction included by getModelFromHomology

412. Acyl-CoA: diacylglycerol acyltransferase (14:0/20:5(5Z,8Z,11Z,14Z,17Z)/14:0) (ACOADAGAT_MYRS_EPA_MYRS_c_EXP_2)
   1,2-Diacyl-sn-glycerol(14:0/20:5(5Z,8Z,11Z,14Z,17Z)) + Tetradecanoyl-CoA (n-C14:0CoA) → CoA + Triacylglycerol (14:0/20:5(5Z,8Z,11Z,14Z,17Z)/14:0)  (cytosol)
   Genes: CylT000991-RA or CylT001422-RA or CylT010507-RA or CylT024966-RA
   Note: Reaction included by getModelFromHomology

413. Acyl-CoA: diacylglycerol acyltransferase (18:1(9Z)/16:0/16:1(9Z)) (ACOADAGAT_OLE_PALM_HDE_c_EXP_2)
   1,2-Diacyl-sn-glycerol (1-(9Z)-octadecenoyl,2-hexadecanoyl, 18:1(9Z)/16:0) + Hexadecenoyl-CoA (n-C16:1CoA) → CoA + Triacylglycerol (18:1(9Z)/16:0/16:1(9Z))  (cytosol)
   Genes: CylT000991-RA or CylT001422-RA or CylT010507-RA or CylT024966-RA
   Note: Reaction included by getModelFromHomology

414. Acyl-CoA: diacylglycerol acyltransferase (16:1(9Z)/20:4(5Z,8Z,11Z,14Z)/16:0) (ACOADAGAT_HDE_ARA_PALM_c_EXP_2)
   1,2-Diacyl-sn-glycerol(16:1(9Z)/20:4(5Z,8Z,11Z,14Z)) + Palmitoyl-CoA (n-C16:0CoA) → CoA + Triacylglycerol (16:1(9Z)/20:4(5Z,8Z,11Z,14Z)/16:0)  (cytosol)
   Genes: CylT000991-RA or CylT001422-RA or CylT010507-RA or CylT024966-RA
   Note: Reaction included by getModelFromHomology

415. Acyl-CoA: diacylglycerol acyltransferase (16:1(9Z)/14:0/16:0) (ACOADAGAT_HDE_MYRS_PALM_c_EXP_2)
   1,2-Diacyl-sn-glycerol(16:1(9Z)/14:0) + Palmitoyl-CoA (n-C16:0CoA) → CoA + Triacylglycerol (16:1(9Z)/14:0/16:0)  (cytosol)
   Genes: CylT000991-RA or CylT001422-RA or CylT010507-RA or CylT024966-RA
   Note: Reaction included by getModelFromHomology

416. Acyl-CoA: diacylglycerol acyltransferase (16:0/16:0/16:0) (ACOADAGAT_PALM_PALM_PALM_c_EXP_2)
   1,2-Diacyl-sn-glycerol (dihexadecanoyl, n-C16:0) + Palmitoyl-CoA (n-C16:0CoA) → CoA + Triacylglycerol (16:0/16:0/16:0)  (cytosol)
   Genes: CylT000991-RA or CylT001422-RA or CylT010507-RA or CylT024966-RA
   Note: Reaction included by getModelFromHomology

417. Acyl-CoA: diacylglycerol acyltransferase (16:0/20:5(5Z,8Z,11Z,14Z,17Z)/20:4(5Z,8Z,11Z,14Z)) (ACOADAGAT_PALM_EPA_ARA_c_EXP_2)
   1,2-Diacyl-sn-glycerol(16:0/20:5(5Z,8Z,11Z,14Z,17Z)) + C20:4-CoA → CoA + Triacylglycerol (16:0/20:5(5Z,8Z,11Z,14Z,17Z)/20:4(5Z,8Z,11Z,14Z))  (cytosol)
   Genes: CylT000991-RA or CylT001422-RA or CylT010507-RA or CylT024966-RA
   Note: Reaction included by getModelFromHomology

418. Acyl-CoA: diacylglycerol acyltransferase (16:0/20:5(5Z,8Z,11Z,14Z,17Z)/18:3(6Z,9Z,12Z)) (ACOADAGAT_PALM_EPA_GLNA_c_EXP_2)
   1,2-Diacyl-sn-glycerol(16:0/20:5(5Z,8Z,11Z,14Z,17Z)) + Gamma-linolenoyl-CoA → CoA + Triacylglycerol (16:0/20:5(5Z,8Z,11Z,14Z,17Z)/18:3(6Z,9Z,12Z))  (cytosol)
   Genes: CylT000991-RA or CylT001422-RA or CylT010507-RA or CylT024966-RA
   Note: Reaction included by getModelFromHomology

419. Acyl-CoA: diacylglycerol acyltransferase (16:1(9Z)/16:1(9Z)/18:3(6Z,9Z,12Z)) (ACOADAGAT_HDE_HDE_GLNA_c_EXP_2)
   1,2-Diacyl-sn-glycerol (dihexadec-9-enoyl, n-C16:1) + Gamma-linolenoyl-CoA → CoA + Triacylglycerol (16:1(9Z)/16:1(9Z)/18:3(6Z,9Z,12Z))  (cytosol)
   Genes: CylT000991-RA or CylT001422-RA or CylT010507-RA or CylT024966-RA
   Note: Reaction included by getModelFromHomology

420. Acyl-CoA: diacylglycerol acyltransferase (16:0/20:5(5Z,8Z,11Z,14Z,17Z)/22:6(4Z,7Z,10Z,13Z,16Z,19Z)) (ACOADAGAT_PALM_EPA_DHA_c_EXP_2)
   1,2-Diacyl-sn-glycerol(16:0/20:5(5Z,8Z,11Z,14Z,17Z)) + Cervonyl coenzyme A → CoA + Triacylglycerol (16:0/20:5(5Z,8Z,11Z,14Z,17Z)/22:6(4Z,7Z,10Z,13Z,16Z,19Z))  (cytosol)
   Genes: CylT000991-RA or CylT001422-RA or CylT010507-RA or CylT024966-RA
   Note: Reaction included by getModelFromHomology

421. Acyl-CoA: diacylglycerol acyltransferase (16:0/20:5(5Z,8Z,11Z,14Z,17Z)/18:2(9Z,12Z)) (ACOADAGAT_PALM_EPA_LNA_c_EXP_2)
   1,2-Diacyl-sn-glycerol(16:0/20:5(5Z,8Z,11Z,14Z,17Z)) + Linoleic coenzyme A → CoA + Triacylglycerol (16:0/20:5(5Z,8Z,11Z,14Z,17Z)/18:2(9Z,12Z))  (cytosol)
   Genes: CylT000991-RA or CylT001422-RA or CylT010507-RA or CylT024966-RA
   Note: Reaction included by getModelFromHomology

422. Acyl-CoA: diacylglycerol acyltransferase (16:1(9Z)/16:1(9Z)/18:2(9Z,12Z)) (ACOADAGAT_HDE_HDE_LNA_c_EXP_2)
   1,2-Diacyl-sn-glycerol (dihexadec-9-enoyl, n-C16:1) + Linoleic coenzyme A → CoA + Triacylglycerol (16:1(9Z)/16:1(9Z)/18:2(9Z,12Z))  (cytosol)
   Genes: CylT000991-RA or CylT001422-RA or CylT010507-RA or CylT024966-RA
   Note: Reaction included by getModelFromHomology

423. Acyl-CoA: diacylglycerol acyltransferase (14:0/20:5(5Z,8Z,11Z,14Z,17Z)/16:0) (ACOADAGAT_MYRS_EPA_PALM_c_EXP_2)
   1,2-Diacyl-sn-glycerol(14:0/20:5(5Z,8Z,11Z,14Z,17Z)) + Palmitoyl-CoA (n-C16:0CoA) → CoA + Triacylglycerol (14:0/20:5(5Z,8Z,11Z,14Z,17Z)/16:0)  (cytosol)
   Genes: CylT000991-RA or CylT001422-RA or CylT010507-RA or CylT024966-RA
   Note: Reaction included by getModelFromHomology

424. Acyl-CoA: diacylglycerol acyltransferase (18:1(9Z)/16:1(9Z)/16:1(9Z)) (ACOADAGAT_OLE_HDE_HDE_c_EXP_2)
   1,2-Diacyl-sn-glycerol (1-(9Z)-octadecenoyl,2-(9Z)-hexadecenoyl, 18:1(9Z)/16:1(9Z)) + Hexadecenoyl-CoA (n-C16:1CoA) → CoA + Triacylglycerol (18:1(9Z)/16:1(9Z)/16:1(9Z))  (cytosol)
   Genes: CylT000991-RA or CylT001422-RA or CylT010507-RA or CylT024966-RA
   Note: Reaction included by getModelFromHomology

425. Acyl-CoA: diacylglycerol acyltransferase (16:1(9Z)/20:4(5Z,8Z,11Z,14Z)/16:1(9Z)) (ACOADAGAT_HDE_ARA_HDE_c_EXP_2)
   1,2-Diacyl-sn-glycerol(16:1(9Z)/20:4(5Z,8Z,11Z,14Z)) + Hexadecenoyl-CoA (n-C16:1CoA) → CoA + Triacylglycerol (16:1(9Z)/20:4(5Z,8Z,11Z,14Z)/16:1(9Z))  (cytosol)
   Genes: CylT000991-RA or CylT001422-RA or CylT010507-RA or CylT024966-RA
   Note: Reaction included by getModelFromHomology

426. Acyl-CoA: diacylglycerol acyltransferase (16:0/16:1(9Z)/16:0) (ACOADAGAT_PALM_HDE_PALM_c_EXP_2)
   1,2-Diacyl-sn-glycerol(16:0/16:1(9Z)) + Palmitoyl-CoA (n-C16:0CoA) → CoA + Triacylglycerol (16:0/16:1(9Z)/16:0)  (cytosol)
   Genes: CylT000991-RA or CylT001422-RA or CylT010507-RA or CylT024966-RA
   Note: Reaction included by getModelFromHomology

427. Acyl-CoA: diacylglycerol acyltransferase (16:1(9Z)/14:0/16:1(9Z)) (ACOADAGAT_HDE_MYRS_HDE_c_EXP_2)
   1,2-Diacyl-sn-glycerol(16:1(9Z)/14:0) + Hexadecenoyl-CoA (n-C16:1CoA) → CoA + Triacylglycerol (16:1(9Z)/14:0/16:1(9Z))  (cytosol)
   Genes: CylT000991-RA or CylT001422-RA or CylT010507-RA or CylT024966-RA
   Note: Reaction included by getModelFromHomology

428. Acyl-CoA: diacylglycerol acyltransferase (16:1(9Z)/20:5(5Z,8Z,11Z,14Z,17Z)/18:3(6Z,9Z,12Z)) (ACOADAGAT_HDE_EPA_GLNA_c_EXP_2)
   1,2-Diacyl-sn-glycerol(16:1(9Z)/20:5(5Z,8Z,11Z,14Z,17Z)) + Gamma-linolenoyl-CoA → CoA + Triacylglycerol (16:1(9Z)/20:5(5Z,8Z,11Z,14Z,17Z)/18:3(6Z,9Z,12Z))  (cytosol)
   Genes: CylT000991-RA or CylT001422-RA or CylT010507-RA or CylT024966-RA
   Note: Reaction included by getModelFromHomology

429. Acyl-CoA: diacylglycerol acyltransferase (16:1(9Z)/20:5(5Z,8Z,11Z,14Z,17Z)/20:4(5Z,8Z,11Z,14Z)) (ACOADAGAT_HDE_EPA_ARA_c_EXP_2)
   1,2-Diacyl-sn-glycerol(16:1(9Z)/20:5(5Z,8Z,11Z,14Z,17Z)) + C20:4-CoA → CoA + Triacylglycerol (16:1(9Z)/20:5(5Z,8Z,11Z,14Z,17Z)/20:4(5Z,8Z,11Z,14Z))  (cytosol)
   Genes: CylT000991-RA or CylT001422-RA or CylT010507-RA or CylT024966-RA
   Note: Reaction included by getModelFromHomology

430. Acyl-CoA: diacylglycerol acyltransferase (16:1(9Z)/20:5(5Z,8Z,11Z,14Z,17Z)/22:6(4Z,7Z,10Z,13Z,16Z,19Z)) (ACOADAGAT_HDE_EPA_DHA_c_EXP_2)
   1,2-Diacyl-sn-glycerol(16:1(9Z)/20:5(5Z,8Z,11Z,14Z,17Z)) + Cervonyl coenzyme A → CoA + Triacylglycerol (16:1(9Z)/20:5(5Z,8Z,11Z,14Z,17Z)/22:6(4Z,7Z,10Z,13Z,16Z,19Z))  (cytosol)
   Genes: CylT000991-RA or CylT001422-RA or CylT010507-RA or CylT024966-RA
   Note: Reaction included by getModelFromHomology

431. Acyl-CoA: diacylglycerol acyltransferase (16:1(9Z)/20:5(5Z,8Z,11Z,14Z,17Z)/18:2(9Z,12Z)) (ACOADAGAT_HDE_EPA_LNA_c_EXP_2)
   1,2-Diacyl-sn-glycerol(16:1(9Z)/20:5(5Z,8Z,11Z,14Z,17Z)) + Linoleic coenzyme A → CoA + Triacylglycerol (16:1(9Z)/20:5(5Z,8Z,11Z,14Z,17Z)/18:2(9Z,12Z))  (cytosol)
   Genes: CylT000991-RA or CylT001422-RA or CylT010507-RA or CylT024966-RA
   Note: Reaction included by getModelFromHomology

432. Acyl-CoA: diacylglycerol acyltransferase (16:1(9Z)/20:5(5Z,8Z,11Z,14Z,17Z)/18:1(9Z)) (ACOADAGAT_HDE_EPA_OLE_c_EXP_2)
   1,2-Diacyl-sn-glycerol(16:1(9Z)/20:5(5Z,8Z,11Z,14Z,17Z)) + Octadecenoyl-CoA (n-C18:1CoA) → CoA + Triacylglycerol (16:1(9Z)/20:5(5Z,8Z,11Z,14Z,17Z)/18:1(9Z))  (cytosol)
   Genes: CylT000991-RA or CylT001422-RA or CylT010507-RA or CylT024966-RA
   Note: Reaction included by getModelFromHomology

433. Acyl-CoA: diacylglycerol acyltransferase (14:0/20:5(5Z,8Z,11Z,14Z,17Z)/16:1(9Z)) (ACOADAGAT_MYRS_EPA_HDE_c_EXP_2)
   1,2-Diacyl-sn-glycerol(14:0/20:5(5Z,8Z,11Z,14Z,17Z)) + Hexadecenoyl-CoA (n-C16:1CoA) → CoA + Triacylglycerol (14:0/20:5(5Z,8Z,11Z,14Z,17Z)/16:1(9Z))  (cytosol)
   Genes: CylT000991-RA or CylT001422-RA or CylT010507-RA or CylT024966-RA
   Note: Reaction included by getModelFromHomology

434. Acyl-CoA: diacylglycerol acyltransferase (16:0/20:5(5Z,8Z,11Z,14Z,17Z)/16:0) (ACOADAGAT_PALM_EPA_PALM_c_EXP_2)
   1,2-Diacyl-sn-glycerol(16:0/20:5(5Z,8Z,11Z,14Z,17Z)) + Palmitoyl-CoA (n-C16:0CoA) → CoA + Triacylglycerol (16:0/20:5(5Z,8Z,11Z,14Z,17Z)/16:0)  (cytosol)
   Genes: CylT000991-RA or CylT001422-RA or CylT010507-RA or CylT024966-RA
   Note: Reaction included by getModelFromHomology

435. Acyl-CoA: diacylglycerol acyltransferase (16:0/16:1(9Z)/16:1(9Z)) (ACOADAGAT_PALM_HDE_HDE_c_EXP_2)
   1,2-Diacyl-sn-glycerol(16:0/16:1(9Z)) + Hexadecenoyl-CoA (n-C16:1CoA) → CoA + Triacylglycerol (16:0/16:1(9Z)/16:1(9Z))  (cytosol)
   Genes: CylT000991-RA or CylT001422-RA or CylT010507-RA or CylT024966-RA
   Note: Reaction included by getModelFromHomology

436. Acyl-CoA: diacylglycerol acyltransferase (20:5(5Z,8Z,11Z,14Z,17Z)/20:5(5Z,8Z,11Z,14Z,17Z)/18:2(9Z,12Z)) (ACOADAGAT_EPA_EPA_LNA_c_EXP_2)
   1,2-Diacyl-sn-glycerol(20:5(5Z,8Z,11Z,14Z,17Z)/20:5(5Z,8Z,11Z,14Z,17Z)) + Linoleic coenzyme A → CoA + Triacylglycerol (20:5(5Z,8Z,11Z,14Z,17Z)/20:5(5Z,8Z,11Z,14Z,17Z)/18:2(9Z,12Z))  (cytosol)
   Genes: CylT000991-RA or CylT001422-RA or CylT010507-RA or CylT024966-RA
   Note: Reaction included by getModelFromHomology

437. Acyl-CoA: diacylglycerol acyltransferase (20:5(5Z,8Z,11Z,14Z,17Z)/20:5(5Z,8Z,11Z,14Z,17Z)/18:3(6Z,9Z,12Z)) (ACOADAGAT_EPA_EPA_GLNA_c_EXP_2)
   1,2-Diacyl-sn-glycerol(20:5(5Z,8Z,11Z,14Z,17Z)/20:5(5Z,8Z,11Z,14Z,17Z)) + Gamma-linolenoyl-CoA → CoA + Triacylglycerol (20:5(5Z,8Z,11Z,14Z,17Z)/20:5(5Z,8Z,11Z,14Z,17Z)/18:3(6Z,9Z,12Z))  (cytosol)
   Genes: CylT000991-RA or CylT001422-RA or CylT010507-RA or CylT024966-RA
   Note: Reaction included by getModelFromHomology

438. Acyl-CoA: diacylglycerol acyltransferase (20:5(5Z,8Z,11Z,14Z,17Z)/20:5(5Z,8Z,11Z,14Z,17Z)/22:6(4Z,7Z,10Z,13Z,16Z,19Z)) (ACOADAGAT_EPA_EPA_DHA_c_EXP_2)
   1,2-Diacyl-sn-glycerol(20:5(5Z,8Z,11Z,14Z,17Z)/20:5(5Z,8Z,11Z,14Z,17Z)) + Cervonyl coenzyme A → CoA + Triacylglycerol (20:5(5Z,8Z,11Z,14Z,17Z)/20:5(5Z,8Z,11Z,14Z,17Z)/22:6(4Z,7Z,10Z,13Z,16Z,19Z))  (cytosol)
   Genes: CylT000991-RA or CylT001422-RA or CylT010507-RA or CylT024966-RA
   Note: Reaction included by getModelFromHomology

439. Acyl-CoA: diacylglycerol acyltransferase (14:0/20:5(5Z,8Z,11Z,14Z,17Z)/20:5(5Z,8Z,11Z,14Z,17Z)) (ACOADAGAT_MYRS_EPA_EPA_c_EXP_2)
   1,2-Diacyl-sn-glycerol(14:0/20:5(5Z,8Z,11Z,14Z,17Z)) + Timnodonyl coenzyme A → CoA + Triacylglycerol (14:0/20:5(5Z,8Z,11Z,14Z,17Z)/20:5(5Z,8Z,11Z,14Z,17Z))  (cytosol)
   Genes: CylT000991-RA or CylT001422-RA or CylT010507-RA or CylT024966-RA
   Note: Reaction included by getModelFromHomology

440. Acyl-CoA: diacylglycerol acyltransferase (18:1(9Z)/20:5(5Z,8Z,11Z,14Z,17Z)/20:5(5Z,8Z,11Z,14Z,17Z)) (ACOADAGAT_OLE_EPA_EPA_c_EXP_2)
   1,2-Diacyl-sn-glycerol(18:1(9Z)/20:5(5Z,8Z,11Z,14Z,17Z)) + Timnodonyl coenzyme A → CoA + Triacylglycerol (18:1(9Z)/20:5(5Z,8Z,11Z,14Z,17Z)/20:5(5Z,8Z,11Z,14Z,17Z))  (cytosol)
   Genes: CylT000991-RA or CylT001422-RA or CylT010507-RA or CylT024966-RA
   Note: Reaction included by getModelFromHomology

441. Acyl-CoA: diacylglycerol acyltransferase (16:1(9Z)/20:5(5Z,8Z,11Z,14Z,17Z)/16:0) (ACOADAGAT_HDE_EPA_PALM_c_EXP_2)
   1,2-Diacyl-sn-glycerol(16:1(9Z)/20:5(5Z,8Z,11Z,14Z,17Z)) + Palmitoyl-CoA (n-C16:0CoA) → CoA + Triacylglycerol (16:1(9Z)/20:5(5Z,8Z,11Z,14Z,17Z)/16:0)  (cytosol)
   Genes: CylT000991-RA or CylT001422-RA or CylT010507-RA or CylT024966-RA
   Note: Reaction included by getModelFromHomology

442. Acyl-CoA: diacylglycerol acyltransferase (20:5(5Z,8Z,11Z,14Z,17Z)/20:5(5Z,8Z,11Z,14Z,17Z)/16:0) (ACOADAGAT_EPA_EPA_PALM_c_EXP_2)
   1,2-Diacyl-sn-glycerol(20:5(5Z,8Z,11Z,14Z,17Z)/20:5(5Z,8Z,11Z,14Z,17Z)) + Palmitoyl-CoA (n-C16:0CoA) → CoA + Triacylglycerol (20:5(5Z,8Z,11Z,14Z,17Z)/20:5(5Z,8Z,11Z,14Z,17Z)/16:0)  (cytosol)
   Genes: CylT000991-RA or CylT001422-RA or CylT010507-RA or CylT024966-RA
   Note: Reaction included by getModelFromHomology

443. Acyl-CoA: diacylglycerol acyltransferase (16:0/20:5(5Z,8Z,11Z,14Z,17Z)/20:5(5Z,8Z,11Z,14Z,17Z)) (ACOADAGAT_PALM_EPA_EPA_c_EXP_2)
   1,2-Diacyl-sn-glycerol(16:0/20:5(5Z,8Z,11Z,14Z,17Z)) + Timnodonyl coenzyme A → CoA + Triacylglycerol (16:0/20:5(5Z,8Z,11Z,14Z,17Z)/20:5(5Z,8Z,11Z,14Z,17Z))  (cytosol)
   Genes: CylT000991-RA or CylT001422-RA or CylT010507-RA or CylT024966-RA
   Note: Reaction included by getModelFromHomology

444. Acyl-CoA: diacylglycerol acyltransferase (16:1(9Z)/20:5(5Z,8Z,11Z,14Z,17Z)/16:1(9Z)) (ACOADAGAT_HDE_EPA_HDE_c_EXP_2)
   1,2-Diacyl-sn-glycerol(16:1(9Z)/20:5(5Z,8Z,11Z,14Z,17Z)) + Hexadecenoyl-CoA (n-C16:1CoA) → CoA + Triacylglycerol (16:1(9Z)/20:5(5Z,8Z,11Z,14Z,17Z)/16:1(9Z))  (cytosol)
   Genes: CylT000991-RA or CylT001422-RA or CylT010507-RA or CylT024966-RA
   Note: Reaction included by getModelFromHomology

445. Acyl-CoA: diacylglycerol acyltransferase (16:1(9Z)/16:1(9Z)/16:1(9Z)) (ACOADAGAT_HDE_HDE_HDE_c_EXP_2)
   1,2-Diacyl-sn-glycerol (dihexadec-9-enoyl, n-C16:1) + Hexadecenoyl-CoA (n-C16:1CoA) → CoA + Triacylglycerol (16:1(9Z)/16:1(9Z)/16:1(9Z))  (cytosol)
   Genes: CylT000991-RA or CylT001422-RA or CylT010507-RA or CylT024966-RA
   Note: Reaction included by getModelFromHomology

446. Acyl-CoA: diacylglycerol acyltransferase (16:1(9Z)/20:5(5Z,8Z,11Z,14Z,17Z)/20:5(5Z,8Z,11Z,14Z,17Z)) (ACOADAGAT_HDE_EPA_EPA_c_EXP_2)
   1,2-Diacyl-sn-glycerol(16:1(9Z)/20:5(5Z,8Z,11Z,14Z,17Z)) + Timnodonyl coenzyme A → CoA + Triacylglycerol (16:1(9Z)/20:5(5Z,8Z,11Z,14Z,17Z)/20:5(5Z,8Z,11Z,14Z,17Z))  (cytosol)
   Genes: CylT000991-RA or CylT001422-RA or CylT010507-RA or CylT024966-RA
   Note: Reaction included by getModelFromHomology

447. Acyl-CoA: diacylglycerol acyltransferase (20:5(5Z,8Z,11Z,14Z,17Z)/20:5(5Z,8Z,11Z,14Z,17Z)/20:4(5Z,8Z,11Z,14Z)) (ACOADAGAT_EPA_EPA_ARA_c_EXP_2)
   1,2-Diacyl-sn-glycerol(20:5(5Z,8Z,11Z,14Z,17Z)/20:5(5Z,8Z,11Z,14Z,17Z)) + C20:4-CoA → CoA + Triacylglycerol (20:5(5Z,8Z,11Z,14Z,17Z)/20:5(5Z,8Z,11Z,14Z,17Z)/20:4(5Z,8Z,11Z,14Z))  (cytosol)
   Genes: CylT000991-RA or CylT001422-RA or CylT010507-RA or CylT024966-RA
   Note: Reaction included by getModelFromHomology

448. Acyl-CoA: diacylglycerol acyltransferase (20:5(5Z,8Z,11Z,14Z,17Z)/20:5(5Z,8Z,11Z,14Z,17Z)/20:5(5Z,8Z,11Z,14Z,17Z)) (ACOADAGAT_EPA_EPA_EPA_c_EXP_2)
   1,2-Diacyl-sn-glycerol(20:5(5Z,8Z,11Z,14Z,17Z)/20:5(5Z,8Z,11Z,14Z,17Z)) + Timnodonyl coenzyme A → CoA + Triacylglycerol (20:5(5Z,8Z,11Z,14Z,17Z)/20:5(5Z,8Z,11Z,14Z,17Z)/20:5(5Z,8Z,11Z,14Z,17Z))  (cytosol)
   Genes: CylT000991-RA or CylT001422-RA or CylT010507-RA or CylT024966-RA
   Note: Reaction included by getModelFromHomology

449. Diacylglycerol acylhydrolase (14:0/14:0) (DAGAH_MYRS_MYRS_c_EXP_2)
   1,2-Diacyl-sn-glycerol (ditetradecanoyl, n-C14:0) + H2O → 1-acylglycerol (14:0) + H+ + Tetradecanoate (n-C14:0)  (cytosol)
   Genes: CylT006475-RA or CylT016048-RA or CylT016585-RA or CylT019863-RA or CylT019866-RA or CylT026847-RA or CylT026851-RA
   Note: Reaction included by getModelFromHomology

450. Diacylglycerol acylhydrolase (14:0/16:0) (DAGAH_MYRS_PALM_c_EXP_2)
   1,2-Diacyl-sn-glycerol(14:0/16:0) + H2O → 1-acylglycerol (14:0) + H+ + Hexadecanoate (n-C16:0)  (cytosol)
   Genes: CylT006475-RA or CylT016048-RA or CylT016585-RA or CylT019863-RA or CylT019866-RA or CylT026847-RA or CylT026851-RA
   Note: Reaction included by getModelFromHomology

451. Diacylglycerol acylhydrolase (14:0/16:1(9Z)) (DAGAH_MYRS_HDE_c_EXP_2)
   1,2-Diacyl-sn-glycerol(14:0/16:1(9Z)) + H2O → 1-acylglycerol (14:0) + H+ + Hexadecenoate (n-C16:1)  (cytosol)
   Genes: CylT006475-RA or CylT016048-RA or CylT016585-RA or CylT019863-RA or CylT019866-RA or CylT026847-RA or CylT026851-RA
   Note: Reaction included by getModelFromHomology

452. Diacylglycerol acylhydrolase (14:0/18:0) (DAGAH_MYRS_STC_c_EXP_2)
   1,2-Diacyl-sn-glycerol(14:0/18:0) + H2O → 1-acylglycerol (14:0) + H+ + Octadecanoate (n-C18:0)  (cytosol)
   Genes: CylT006475-RA or CylT016048-RA or CylT016585-RA or CylT019863-RA or CylT019866-RA or CylT026847-RA or CylT026851-RA
   Note: Reaction included by getModelFromHomology

453. Diacylglycerol acylhydrolase (14:0/18:1(9Z)) (DAGAH_MYRS_OLE_c_EXP_2)
   1,2-Diacyl-sn-glycerol(14:0/18:1(9Z)) + H2O → 1-acylglycerol (14:0) + H+ + Octadecenoate (n-C18:1)  (cytosol)
   Genes: CylT006475-RA or CylT016048-RA or CylT016585-RA or CylT019863-RA or CylT019866-RA or CylT026847-RA or CylT026851-RA
   Note: Reaction included by getModelFromHomology

454. Diacylglycerol acylhydrolase (14:0/20:5(5Z,8Z,11Z,14Z,17Z)) (DAGAH_MYRS_EPA_c_EXP_2)
   1,2-Diacyl-sn-glycerol(14:0/20:5(5Z,8Z,11Z,14Z,17Z)) + H2O → 1-acylglycerol (14:0) + H+ + Timnodonic acid C20:5, n-3  (cytosol)
   Genes: CylT006475-RA or CylT016048-RA or CylT016585-RA or CylT019863-RA or CylT019866-RA or CylT026847-RA or CylT026851-RA
   Note: Reaction included by getModelFromHomology

455. Diacylglycerol acylhydrolase (14:0/22:6(4Z,7Z,10Z,13Z,16Z,19Z)) (DAGAH_MYRS_DHA_c_EXP_2)
   1,2-Diacyl-sn-glycerol(14:0/22:6(4Z,7Z,10Z,13Z,16Z,19Z)) + H2O → 1-acylglycerol (14:0) + Cervonic acid, C22:6 n-3 + H+  (cytosol)
   Genes: CylT006475-RA or CylT016048-RA or CylT016585-RA or CylT019863-RA or CylT019866-RA or CylT026847-RA or CylT026851-RA
   Note: Reaction included by getModelFromHomology

456. Diacylglycerol acylhydrolase (16:0/14:0) (DAGAH_PALM_MYRS_c_EXP_2)
   1,2-Diacyl-sn-glycerol(16:0/14:0) + H2O → 1-monoacylglycerol (16:0) + H+ + Tetradecanoate (n-C14:0)  (cytosol)
   Genes: CylT006475-RA or CylT016048-RA or CylT016585-RA or CylT019863-RA or CylT019866-RA or CylT026847-RA or CylT026851-RA
   Note: Reaction included by getModelFromHomology

457. Diacylglycerol acylhydrolase (16:0/16:0) (DAGAH_PALM_PALM_c_EXP_2)
   1,2-Diacyl-sn-glycerol (dihexadecanoyl, n-C16:0) + H2O → 1-monoacylglycerol (16:0) + H+ + Hexadecanoate (n-C16:0)  (cytosol)
   Genes: CylT006475-RA or CylT016048-RA or CylT016585-RA or CylT019863-RA or CylT019866-RA or CylT026847-RA or CylT026851-RA
   Note: Reaction included by getModelFromHomology

458. Diacylglycerol acylhydrolase (16:0/16:1(9Z)) (DAGAH_PALM_HDE_c_EXP_2)
   1,2-Diacyl-sn-glycerol(16:0/16:1(9Z)) + H2O → 1-monoacylglycerol (16:0) + H+ + Hexadecenoate (n-C16:1)  (cytosol)
   Genes: CylT006475-RA or CylT016048-RA or CylT016585-RA or CylT019863-RA or CylT019866-RA or CylT026847-RA or CylT026851-RA
   Note: Reaction included by getModelFromHomology

459. Diacylglycerol acylhydrolase (16:0/18:0) (DAGAH_PALM_STC_c_EXP_2)
   1,2-Diacyl-sn-glycerol(16:0/18:0) + H2O → 1-monoacylglycerol (16:0) + H+ + Octadecanoate (n-C18:0)  (cytosol)
   Genes: CylT006475-RA or CylT016048-RA or CylT016585-RA or CylT019863-RA or CylT019866-RA or CylT026847-RA or CylT026851-RA
   Note: Reaction included by getModelFromHomology

460. Diacylglycerol acylhydrolase (16:0/18:1(9Z)) (DAGAH_PALM_OLE_c_EXP_2)
   1,2-Diacyl-sn-glycerol (1-hexadecanoyl,2-(9Z)-octadecenoyl, 16:0/18:1(9Z)) + H2O → 1-monoacylglycerol (16:0) + H+ + Octadecenoate (n-C18:1)  (cytosol)
   Genes: CylT006475-RA or CylT016048-RA or CylT016585-RA or CylT019863-RA or CylT019866-RA or CylT026847-RA or CylT026851-RA
   Note: Reaction included by getModelFromHomology

461. Diacylglycerol acylhydrolase (16:0/20:5(5Z,8Z,11Z,14Z,17Z)) (DAGAH_PALM_EPA_c_EXP_2)
   1,2-Diacyl-sn-glycerol(16:0/20:5(5Z,8Z,11Z,14Z,17Z)) + H2O → 1-monoacylglycerol (16:0) + H+ + Timnodonic acid C20:5, n-3  (cytosol)
   Genes: CylT006475-RA or CylT016048-RA or CylT016585-RA or CylT019863-RA or CylT019866-RA or CylT026847-RA or CylT026851-RA
   Note: Reaction included by getModelFromHomology

462. Diacylglycerol acylhydrolase (16:0/22:6(4Z,7Z,10Z,13Z,16Z,19Z)) (DAGAH_PALM_DHA_c_EXP_2)
   1,2-Diacyl-sn-glycerol(16:0/22:6(4Z,7Z,10Z,13Z,16Z,19Z)) + H2O → 1-monoacylglycerol (16:0) + Cervonic acid, C22:6 n-3 + H+  (cytosol)
   Genes: CylT006475-RA or CylT016048-RA or CylT016585-RA or CylT019863-RA or CylT019866-RA or CylT026847-RA or CylT026851-RA
   Note: Reaction included by getModelFromHomology

463. Diacylglycerol acylhydrolase (16:1(9Z)/14:0) (DAGAH_HDE_MYRS_c_EXP_2)
   1,2-Diacyl-sn-glycerol(16:1(9Z)/14:0) + H2O → 1-acylglycerol (16:1(9Z)) + H+ + Tetradecanoate (n-C14:0)  (cytosol)
   Genes: CylT006475-RA or CylT016048-RA or CylT016585-RA or CylT019863-RA or CylT019866-RA or CylT026847-RA or CylT026851-RA
   Note: Reaction included by getModelFromHomology

464. Diacylglycerol acylhydrolase (16:1(9Z)/16:0) (DAGAH_HDE_PALM_c_EXP_2)
   1,2-Diacyl-sn-glycerol(16:1(9Z)/16:0) + H2O → 1-acylglycerol (16:1(9Z)) + H+ + Hexadecanoate (n-C16:0)  (cytosol)
   Genes: CylT006475-RA or CylT016048-RA or CylT016585-RA or CylT019863-RA or CylT019866-RA or CylT026847-RA or CylT026851-RA
   Note: Reaction included by getModelFromHomology

465. Diacylglycerol acylhydrolase (16:1(9Z)/16:1(9Z)) (DAGAH_HDE_HDE_c_EXP_2)
   1,2-Diacyl-sn-glycerol (dihexadec-9-enoyl, n-C16:1) + H2O → 1-acylglycerol (16:1(9Z)) + H+ + Hexadecenoate (n-C16:1)  (cytosol)
   Genes: CylT006475-RA or CylT016048-RA or CylT016585-RA or CylT019863-RA or CylT019866-RA or CylT026847-RA or CylT026851-RA
   Note: Reaction included by getModelFromHomology

466. Diacylglycerol acylhydrolase (16:1(9Z)/18:0) (DAGAH_HDE_STC_c_EXP_2)
   1,2-Diacyl-sn-glycerol(16:1(9Z)/18:0) + H2O → 1-acylglycerol (16:1(9Z)) + H+ + Octadecanoate (n-C18:0)  (cytosol)
   Genes: CylT006475-RA or CylT016048-RA or CylT016585-RA or CylT019863-RA or CylT019866-RA or CylT026847-RA or CylT026851-RA
   Note: Reaction included by getModelFromHomology

467. Diacylglycerol acylhydrolase (16:1(9Z)/18:1(9Z)) (DAGAH_HDE_OLE_c_EXP_2)
   1,2-Diacyl-sn-glycerol(16:1(9Z)/18:1(9Z)) + H2O → 1-acylglycerol (16:1(9Z)) + H+ + Octadecenoate (n-C18:1)  (cytosol)
   Genes: CylT006475-RA or CylT016048-RA or CylT016585-RA or CylT019863-RA or CylT019866-RA or CylT026847-RA or CylT026851-RA
   Note: Reaction included by getModelFromHomology

468. Diacylglycerol acylhydrolase (16:1(9Z)/20:5(5Z,8Z,11Z,14Z,17Z)) (DAGAH_HDE_EPA_c_EXP_2)
   1,2-Diacyl-sn-glycerol(16:1(9Z)/20:5(5Z,8Z,11Z,14Z,17Z)) + H2O → 1-acylglycerol (16:1(9Z)) + H+ + Timnodonic acid C20:5, n-3  (cytosol)
   Genes: CylT006475-RA or CylT016048-RA or CylT016585-RA or CylT019863-RA or CylT019866-RA or CylT026847-RA or CylT026851-RA
   Note: Reaction included by getModelFromHomology

469. Diacylglycerol acylhydrolase (16:1(9Z)/22:6(4Z,7Z,10Z,13Z,16Z,19Z)) (DAGAH_HDE_DHA_c_EXP_2)
   1,2-Diacyl-sn-glycerol(16:1(9Z)/22:6(4Z,7Z,10Z,13Z,16Z,19Z)) + H2O → 1-acylglycerol (16:1(9Z)) + Cervonic acid, C22:6 n-3 + H+  (cytosol)
   Genes: CylT006475-RA or CylT016048-RA or CylT016585-RA or CylT019863-RA or CylT019866-RA or CylT026847-RA or CylT026851-RA
   Note: Reaction included by getModelFromHomology

470. Diacylglycerol acylhydrolase (18:0/14:0) (DAGAH_STC_MYRS_c_EXP_2)
   1,2-Diacyl-sn-glycerol(18:0/14:0) + H2O → 1-monoacylglycerol (18:0) + H+ + Tetradecanoate (n-C14:0)  (cytosol)
   Genes: CylT006475-RA or CylT016048-RA or CylT016585-RA or CylT019863-RA or CylT019866-RA or CylT026847-RA or CylT026851-RA
   Note: Reaction included by getModelFromHomology

471. Diacylglycerol acylhydrolase (18:0/16:0) (DAGAH_STC_PALM_c_EXP_2)
   1,2-Diacyl-sn-glycerol(18:0/16:0) + H2O → 1-monoacylglycerol (18:0) + H+ + Hexadecanoate (n-C16:0)  (cytosol)
   Genes: CylT006475-RA or CylT016048-RA or CylT016585-RA or CylT019863-RA or CylT019866-RA or CylT026847-RA or CylT026851-RA
   Note: Reaction included by getModelFromHomology

472. Diacylglycerol acylhydrolase (18:0/16:1(9Z)) (DAGAH_STC_HDE_c_EXP_2)
   1,2-Diacyl-sn-glycerol(18:0/16:1(9Z)) + H2O → 1-monoacylglycerol (18:0) + H+ + Hexadecenoate (n-C16:1)  (cytosol)
   Genes: CylT006475-RA or CylT016048-RA or CylT016585-RA or CylT019863-RA or CylT019866-RA or CylT026847-RA or CylT026851-RA
   Note: Reaction included by getModelFromHomology

473. Diacylglycerol acylhydrolase (18:0/18:0) (DAGAH_STC_STC_c_EXP_2)
   1,2-Diacyl-sn-glycerol (dioctadecanoyl, n-C18:0) + H2O → 1-monoacylglycerol (18:0) + H+ + Octadecanoate (n-C18:0)  (cytosol)
   Genes: CylT006475-RA or CylT016048-RA or CylT016585-RA or CylT019863-RA or CylT019866-RA or CylT026847-RA or CylT026851-RA
   Note: Reaction included by getModelFromHomology

474. Diacylglycerol acylhydrolase (18:0/18:1(9Z)) (DAGAH_STC_OLE_c_EXP_2)
   1,2-Diacyl-sn-glycerol (1-octadecanoyl,2-(9Z)-octadecenoyl, 18:0/18:1(9Z)) + H2O → 1-monoacylglycerol (18:0) + H+ + Octadecenoate (n-C18:1)  (cytosol)
   Genes: CylT006475-RA or CylT016048-RA or CylT016585-RA or CylT019863-RA or CylT019866-RA or CylT026847-RA or CylT026851-RA
   Note: Reaction included by getModelFromHomology

475. Diacylglycerol acylhydrolase (18:0/20:5(5Z,8Z,11Z,14Z,17Z)) (DAGAH_STC_EPA_c_EXP_2)
   1,2-Diacyl-sn-glycerol(18:0/20:5(5Z,8Z,11Z,14Z,17Z)) + H2O → 1-monoacylglycerol (18:0) + H+ + Timnodonic acid C20:5, n-3  (cytosol)
   Genes: CylT006475-RA or CylT016048-RA or CylT016585-RA or CylT019863-RA or CylT019866-RA or CylT026847-RA or CylT026851-RA
   Note: Reaction included by getModelFromHomology

476. Diacylglycerol acylhydrolase (18:0/22:6(4Z,7Z,10Z,13Z,16Z,19Z)) (DAGAH_STC_DHA_c_EXP_2)
   1,2-Diacyl-sn-glycerol(18:0/22:6(4Z,7Z,10Z,13Z,16Z,19Z)) + H2O → 1-monoacylglycerol (18:0) + Cervonic acid, C22:6 n-3 + H+  (cytosol)
   Genes: CylT006475-RA or CylT016048-RA or CylT016585-RA or CylT019863-RA or CylT019866-RA or CylT026847-RA or CylT026851-RA
   Note: Reaction included by getModelFromHomology

477. Diacylglycerol acylhydrolase (18:1(9Z)/14:0) (DAGAH_OLE_MYRS_c_EXP_2)
   1,2-Diacyl-sn-glycerol(18:1(9Z)/14:0) + H2O → 1-monoacylglycerol (18:1(9Z)) + H+ + Tetradecanoate (n-C14:0)  (cytosol)
   Genes: CylT006475-RA or CylT016048-RA or CylT016585-RA or CylT019863-RA or CylT019866-RA or CylT026847-RA or CylT026851-RA
   Note: Reaction included by getModelFromHomology

478. Diacylglycerol acylhydrolase (18:1(9Z)/16:0) (DAGAH_OLE_PALM_c_EXP_2)
   1,2-Diacyl-sn-glycerol (1-(9Z)-octadecenoyl,2-hexadecanoyl, 18:1(9Z)/16:0) + H2O → 1-monoacylglycerol (18:1(9Z)) + H+ + Hexadecanoate (n-C16:0)  (cytosol)
   Genes: CylT006475-RA or CylT016048-RA or CylT016585-RA or CylT019863-RA or CylT019866-RA or CylT026847-RA or CylT026851-RA
   Note: Reaction included by getModelFromHomology

479. Diacylglycerol acylhydrolase (18:1(9Z)/16:1(9Z)) (DAGAH_OLE_HDE_c_EXP_2)
   1,2-Diacyl-sn-glycerol (1-(9Z)-octadecenoyl,2-(9Z)-hexadecenoyl, 18:1(9Z)/16:1(9Z)) + H2O → 1-monoacylglycerol (18:1(9Z)) + H+ + Hexadecenoate (n-C16:1)  (cytosol)
   Genes: CylT006475-RA or CylT016048-RA or CylT016585-RA or CylT019863-RA or CylT019866-RA or CylT026847-RA or CylT026851-RA
   Note: Reaction included by getModelFromHomology

480. Diacylglycerol acylhydrolase (18:1(9Z)/18:0) (DAGAH_OLE_STC_c_EXP_2)
   1,2-Diacyl-sn-glycerol(18:1(9Z)/18:0) + H2O → 1-monoacylglycerol (18:1(9Z)) + H+ + Octadecanoate (n-C18:0)  (cytosol)
   Genes: CylT006475-RA or CylT016048-RA or CylT016585-RA or CylT019863-RA or CylT019866-RA or CylT026847-RA or CylT026851-RA
   Note: Reaction included by getModelFromHomology

481. Diacylglycerol acylhydrolase (18:1(9Z)/18:1(9Z)) (DAGAH_OLE_OLE_c_EXP_2)
   1,2-Diacyl-sn-glycerol (dioctadec-9-enoyl, n-C18 1) + H2O → 1-monoacylglycerol (18:1(9Z)) + H+ + Octadecenoate (n-C18:1)  (cytosol)
   Genes: CylT006475-RA or CylT016048-RA or CylT016585-RA or CylT019863-RA or CylT019866-RA or CylT026847-RA or CylT026851-RA
   Note: Reaction included by getModelFromHomology

482. Diacylglycerol acylhydrolase (18:1(9Z)/20:5(5Z,8Z,11Z,14Z,17Z)) (DAGAH_OLE_EPA_c_EXP_2)
   1,2-Diacyl-sn-glycerol(18:1(9Z)/20:5(5Z,8Z,11Z,14Z,17Z)) + H2O → 1-monoacylglycerol (18:1(9Z)) + H+ + Timnodonic acid C20:5, n-3  (cytosol)
   Genes: CylT006475-RA or CylT016048-RA or CylT016585-RA or CylT019863-RA or CylT019866-RA or CylT026847-RA or CylT026851-RA
   Note: Reaction included by getModelFromHomology

483. Diacylglycerol acylhydrolase (18:1(9Z)/22:6(4Z,7Z,10Z,13Z,16Z,19Z)) (DAGAH_OLE_DHA_c_EXP_2)
   1,2-Diacyl-sn-glycerol(18:1(9Z)/22:6(4Z,7Z,10Z,13Z,16Z,19Z)) + H2O → 1-monoacylglycerol (18:1(9Z)) + Cervonic acid, C22:6 n-3 + H+  (cytosol)
   Genes: CylT006475-RA or CylT016048-RA or CylT016585-RA or CylT019863-RA or CylT019866-RA or CylT026847-RA or CylT026851-RA
   Note: Reaction included by getModelFromHomology

484. Diacylglycerol acylhydrolase (20:5(5Z,8Z,11Z,14Z,17Z)/14:0) (DAGAH_EPA_MYRS_c_EXP_2)
   1,2-Diacyl-sn-glycerol(20:5(5Z,8Z,11Z,14Z,17Z)/14:0) + H2O → 1-acylglycerol (20:5(5Z,8Z,11Z,14Z,17Z)) + H+ + Tetradecanoate (n-C14:0)  (cytosol)
   Genes: CylT006475-RA or CylT016048-RA or CylT016585-RA or CylT019863-RA or CylT019866-RA or CylT026847-RA or CylT026851-RA
   Note: Reaction included by getModelFromHomology

485. Diacylglycerol acylhydrolase (20:5(5Z,8Z,11Z,14Z,17Z)/16:0) (DAGAH_EPA_PALM_c_EXP_2)
   1,2-Diacyl-sn-glycerol(20:5(5Z,8Z,11Z,14Z,17Z)/16:0) + H2O → 1-acylglycerol (20:5(5Z,8Z,11Z,14Z,17Z)) + H+ + Hexadecanoate (n-C16:0)  (cytosol)
   Genes: CylT006475-RA or CylT016048-RA or CylT016585-RA or CylT019863-RA or CylT019866-RA or CylT026847-RA or CylT026851-RA
   Note: Reaction included by getModelFromHomology

486. Diacylglycerol acylhydrolase (20:5(5Z,8Z,11Z,14Z,17Z)/16:1(9Z)) (DAGAH_EPA_HDE_c_EXP_2)
   1,2-Diacyl-sn-glycerol(20:5(5Z,8Z,11Z,14Z,17Z)/16:1(9Z)) + H2O → 1-acylglycerol (20:5(5Z,8Z,11Z,14Z,17Z)) + H+ + Hexadecenoate (n-C16:1)  (cytosol)
   Genes: CylT006475-RA or CylT016048-RA or CylT016585-RA or CylT019863-RA or CylT019866-RA or CylT026847-RA or CylT026851-RA
   Note: Reaction included by getModelFromHomology

487. Diacylglycerol acylhydrolase (20:5(5Z,8Z,11Z,14Z,17Z)/18:0) (DAGAH_EPA_STC_c_EXP_2)
   1,2-Diacyl-sn-glycerol(20:5(5Z,8Z,11Z,14Z,17Z)/18:0) + H2O → 1-acylglycerol (20:5(5Z,8Z,11Z,14Z,17Z)) + H+ + Octadecanoate (n-C18:0)  (cytosol)
   Genes: CylT006475-RA or CylT016048-RA or CylT016585-RA or CylT019863-RA or CylT019866-RA or CylT026847-RA or CylT026851-RA
   Note: Reaction included by getModelFromHomology